Organism: Homo sapiens

Associated metabolites
PC(24:1(15Z)/20:5(7Z,9Z,11E,13E,17Z)-3OH(5,6,15)); PC(24:1(15Z)/22:5(4Z,7Z,10Z,13Z,19Z)-O(16,17)); PC(24:1(15Z)/22:6(4Z,7Z,10Z,12E,16Z,19Z)-OH(14)); PC(24:1(15Z)/22:6(4Z,7Z,10Z,13E,15E,19Z)-OH(17)); PC(24:1(15Z)/22:6(4Z,7Z,11E,13Z,15E,19Z)-2OH(10S,17)); PC(24:1(15Z)/22:6(4Z,8Z,10Z,13Z,16Z,19Z)-OH(7)); PC(24:1(15Z)/22:6(5Z,7Z,10Z,13Z,16Z,19Z)-OH(4)); PC(24:1(15Z)/22:6(5Z,8E,10Z,13Z,15E,19Z)-2OH(7S, 17S)); PC(24:1(15Z)/5-iso PGF2VI); PC(24:1(15Z)/6 keto-PGF1alpha); PC(24:1(15Z)/LTE4); PC(24:1(15Z)/PGD1); PC(24:1(15Z)/PGD2); PC(24:1(15Z)/PGE1); PC(24:1(15Z)/PGE2); PC(24:1(15Z)/PGF1alpha); PC(24:1(15Z)/PGF2alpha); PC(24:1(15Z)/PGJ2); PC(24:1(15Z)/TXB2); PC(2:0/18:1(12Z)-2OH(9,10)); PC(2:0/18:1(12Z)-O(9S,10R)); PC(2:0/18:1(9Z)-O(12,13)); PC(2:0/18:2(10E,12Z)+=O(9)); PC(2:0/18:2(9Z,11E)+=O(13)); PC(2:0/18:3(10,12,15)-OH(9)); PC(2:0/18:3(9,11,15)-OH(13)); PC(2:0/20:3(5Z,11Z,14Z)-O(8,9)); PC(2:0/20:3(5Z,8Z,11Z)-O(14R,15S)); PC(2:0/20:3(5Z,8Z,14Z)-O(11S,12R)); PC(2:0/20:3(6,8,11)-OH(5)); PC(2:0/20:3(8Z,11Z,14Z)-2OH(5,6)); PC(2:0/20:3(8Z,11Z,14Z)-O(5,6)); PC(2:0/20:4(5E,8Z,12Z,14Z)-OH(11R)); PC(2:0/20:4(5Z,7E,11Z,14Z)-OH(9)); PC(2:0/20:4(5Z,8Z,10E,14Z)-OH(12S)); PC(2:0/20:4(5Z,8Z,11Z,13E)+=O(15)); PC(2:0/20:4(5Z,8Z,11Z,13E)-OH(15S)); PC(2:0/20:4(5Z,8Z,11Z,14Z)-OH(16R)); PC(2:0/20:4(5Z,8Z,11Z,14Z)-OH(17)); PC(2:0/20:4(5Z,8Z,11Z,14Z)-OH(18R)); PC(2:0/20:4(5Z,8Z,11Z,14Z)-OH(19S)); PC(2:0/20:4(5Z,8Z,11Z,14Z)-OH(20)); PC(2:0/20:4(6E,8Z,11Z,13E)-2OH(5S,15S)); PC(2:0/20:4(6E,8Z,11Z,14Z)+=O(5)); PC(2:0/20:4(6E,8Z,11Z,14Z)-OH(5S)); PC(2:0/20:4(6Z,8E,10E,14Z)-2OH(5S,12R)); PC(2:0/20:4(7E,9E,11Z,13E)-3OH(5S,6R,15S)); PC(2:0/20:4(8Z,11Z,14Z,17Z)-2OH(5S,6R)); PC(2:0/20:5(5Z,8Z,10E,14Z,17Z)-OH(12)); PC(2:0/20:5(5Z,8Z,11Z,14Z,16E)-OH(18)); PC(2:0/20:5(5Z,8Z,11Z,14Z,16E)-OH(18R)); PC(2:0/20:5(6E,8Z,11Z,14Z,17Z)-OH(5)); PC(2:0/20:5(7Z,9Z,11E,13E,17Z)-3OH(5,6,15)); PC(2:0/22:5(4Z,7Z,10Z,13Z,19Z)-O(16,17)); PC(2:0/22:6(4Z,7Z,10Z,12E,16Z,19Z)-OH(14)); PC(2:0/22:6(4Z,7Z,10Z,13E,15E,19Z)-OH(17)); PC(2:0/22:6(4Z,7Z,11E,13Z,15E,19Z)-2OH(10S,17)); PC(2:0/22:6(4Z,8Z,10Z,13Z,16Z,19Z)-OH(7)); PC(2:0/22:6(5Z,7Z,10Z,13Z,16Z,19Z)-OH(4)); PC(2:0/22:6(5Z,8E,10Z,13Z,15E,19Z)-2OH(7S, 17S)); PC(2:0/5-iso PGF2VI); PC(2:0/6 keto-PGF1alpha); PC(2:0/LTE4); PC(2:0/PGD1); PC(2:0/PGD2); PC(2:0/PGE1); PC(2:0/PGE2); PC(2:0/PGF1alpha); PC(2:0/PGF2alpha); PC(2:0/PGJ2); PC(2:0/TXB2); PC(5-iso PGF2VI/14:0); PC(5-iso PGF2VI/14:1(9Z)); PC(5-iso PGF2VI/15:0); PC(5-iso PGF2VI/16:0); PC(5-iso PGF2VI/16:1(9Z)); PC(5-iso PGF2VI/17:0); PC(5-iso PGF2VI/18:0); PC(5-iso PGF2VI/18:1(11Z)); PC(5-iso PGF2VI/18:1(9Z)); PC(5-iso PGF2VI/18:2(9Z,12Z)); PC(5-iso PGF2VI/18:3(6Z,9Z,12Z)); PC(5-iso PGF2VI/18:3(9Z,12Z,15Z)); PC(5-iso PGF2VI/18:4(6Z,9Z,12Z,15Z)); PC(5-iso PGF2VI/20:0); PC(5-iso PGF2VI/20:1(11Z)); PC(5-iso PGF2VI/20:2(11Z,14Z)); PC(5-iso PGF2VI/20:3(5Z,8Z,11Z)); PC(5-iso PGF2VI/20:3(8Z,11Z,14Z)); PC(5-iso PGF2VI/20:4(5Z,8Z,11Z,14Z)); PC(5-iso PGF2VI/20:4(8Z,11Z,14Z,17Z)); PC(5-iso PGF2VI/20:5(5Z,8Z,11Z,14Z,17Z)); PC(5-iso PGF2VI/22:0); PC(5-iso PGF2VI/22:1(13Z)); PC(5-iso PGF2VI/22:2(13Z,16Z)); PC(5-iso PGF2VI/22:3(10Z,13Z,16Z)); PC(5-iso PGF2VI/22:4(7Z,10Z,13Z,16Z)); PC(5-iso PGF2VI/22:5(4Z,7Z,10Z,13Z,16Z)); PC(5-iso PGF2VI/22:5(7Z,10Z,13Z,16Z,19Z)); PC(5-iso PGF2VI/22:6(4Z,7Z,10Z,13Z,16Z,19Z)); PC(5-iso PGF2VI/24:0); PC(5-iso PGF2VI/24:1(15Z)); PC(5-iso PGF2VI/2:0); PC(5-iso PGF2VI/DiMe(11,3)); PC(5-iso PGF2VI/DiMe(11,5)); PC(5-iso PGF2VI/DiMe(13,5)); PC(5-iso PGF2VI/DiMe(9,3)); PC(5-iso PGF2VI/DiMe(9,5)); PC(5-iso PGF2VI/P-16:0); PC(5-iso PGF2VI/P-18:0); PC(5-iso PGF2VI/P-18:1(11Z)); PC(5-iso PGF2VI/P-18:1(9Z)); PC(6 keto-PGF1alpha/14:0); PC(6 keto-PGF1alpha/14:1(9Z)); PC(6 keto-PGF1alpha/15:0); PC(6 keto-PGF1alpha/16:0); PC(6 keto-PGF1alpha/16:1(9Z)); PC(6 keto-PGF1alpha/17:0); PC(6 keto-PGF1alpha/18:0); PC(6 keto-PGF1alpha/18:1(11Z)); PC(6 keto-PGF1alpha/18:1(9Z)); PC(6 keto-PGF1alpha/18:2(9Z,12Z)); PC(6 keto-PGF1alpha/18:3(6Z,9Z,12Z)); PC(6 keto-PGF1alpha/18:3(9Z,12Z,15Z)); PC(6 keto-PGF1alpha/18:4(6Z,9Z,12Z,15Z)); PC(6 keto-PGF1alpha/20:0); PC(6 keto-PGF1alpha/20:1(11Z)); PC(6 keto-PGF1alpha/20:2(11Z,14Z)); PC(6 keto-PGF1alpha/20:3(5Z,8Z,11Z)); PC(6 keto-PGF1alpha/20:3(8Z,11Z,14Z)); PC(6 keto-PGF1alpha/20:4(5Z,8Z,11Z,14Z)); PC(6 keto-PGF1alpha/20:4(8Z,11Z,14Z,17Z)); PC(6 keto-PGF1alpha/20:5(5Z,8Z,11Z,14Z,17Z)); PC(6 keto-PGF1alpha/22:0); PC(6 keto-PGF1alpha/22:1(13Z)); PC(6 keto-PGF1alpha/22:2(13Z,16Z)); PC(6 keto-PGF1alpha/22:3(10Z,13Z,16Z)); PC(6 keto-PGF1alpha/22:4(7Z,10Z,13Z,16Z)); PC(6 keto-PGF1alpha/22:5(4Z,7Z,10Z,13Z,16Z)); PC(6 keto-PGF1alpha/22:5(7Z,10Z,13Z,16Z,19Z)); PC(6 keto-PGF1alpha/22:6(4Z,7Z,10Z,13Z,16Z,19Z)); PC(6 keto-PGF1alpha/24:0); PC(6 keto-PGF1alpha/24:1(15Z)); PC(6 keto-PGF1alpha/2:0); PC(6 keto-PGF1alpha/DiMe(11,3)); PC(6 keto-PGF1alpha/DiMe(11,5)); PC(6 keto-PGF1alpha/DiMe(13,5)); PC(6 keto-PGF1alpha/DiMe(9,3)); PC(6 keto-PGF1alpha/DiMe(9,5)); PC(6 keto-PGF1alpha/P-16:0); PC(6 keto-PGF1alpha/P-18:0); PC(6 keto-PGF1alpha/P-18:1(11Z)); PC(6 keto-PGF1alpha/P-18:1(9Z)); PC(6:2(3E,5E)/14:2(11E,13E)); PC(DiMe(11,3)/18:1(12Z)-2OH(9,10)); PC(DiMe(11,3)/18:1(12Z)-O(9S,10R)); PC(DiMe(11,3)/18:1(9Z)-O(12,13)); PC(DiMe(11,3)/18:2(10E,12Z)+=O(9)); PC(DiMe(11,3)/18:2(9Z,11E)+=O(13)); PC(DiMe(11,3)/18:3(10,12,15)-OH(9)); PC(DiMe(11,3)/18:3(9,11,15)-OH(13)); PC(DiMe(11,3)/20:3(5Z,11Z,14Z)-O(8,9)); PC(DiMe(11,3)/20:3(5Z,8Z,11Z)-O(14R,15S)); PC(DiMe(11,3)/20:3(5Z,8Z,14Z)-O(11S,12R)); PC(DiMe(11,3)/20:3(6,8,11)-OH(5)); PC(DiMe(11,3)/20:3(8Z,11Z,14Z)-2OH(5,6)); PC(DiMe(11,3)/20:3(8Z,11Z,14Z)-O(5,6)); PC(DiMe(11,3)/20:4(5E,8Z,12Z,14Z)-OH(11R)); PC(DiMe(11,3)/20:4(5Z,7E,11Z,14Z)-OH(9)); PC(DiMe(11,3)/20:4(5Z,8Z,10E,14Z)-OH(12S)); PC(DiMe(11,3)/20:4(5Z,8Z,11Z,13E)+=O(15)); PC(DiMe(11,3)/20:4(5Z,8Z,11Z,13E)-OH(15S)); PC(DiMe(11,3)/20:4(5Z,8Z,11Z,14Z)-OH(16R)); PC(DiMe(11,3)/20:4(5Z,8Z,11Z,14Z)-OH(17)); PC(DiMe(11,3)/20:4(5Z,8Z,11Z,14Z)-OH(18R)); PC(DiMe(11,3)/20:4(5Z,8Z,11Z,14Z)-OH(19S)); PC(DiMe(11,3)/20:4(5Z,8Z,11Z,14Z)-OH(20)); PC(DiMe(11,3)/20:4(6E,8Z,11Z,13E)-2OH(5S,15S)); PC(DiMe(11,3)/20:4(6E,8Z,11Z,14Z)+=O(5)); PC(DiMe(11,3)/20:4(6E,8Z,11Z,14Z)-OH(5S)); PC(DiMe(11,3)/20:4(6Z,8E,10E,14Z)-2OH(5S,12R)); PC(DiMe(11,3)/20:4(7E,9E,11Z,13E)-3OH(5S,6R,15S)); PC(DiMe(11,3)/20:4(8Z,11Z,14Z,17Z)-2OH(5S,6R)); PC(DiMe(11,3)/20:5(5Z,8Z,10E,14Z,17Z)-OH(12)); PC(DiMe(11,3)/20:5(5Z,8Z,11Z,14Z,16E)-OH(18)); PC(DiMe(11,3)/20:5(5Z,8Z,11Z,14Z,16E)-OH(18R)); PC(DiMe(11,3)/20:5(6E,8Z,11Z,14Z,17Z)-OH(5)); PC(DiMe(11,3)/20:5(7Z,9Z,11E,13E,17Z)-3OH(5,6,15)); PC(DiMe(11,3)/22:5(4Z,7Z,10Z,13Z,19Z)-O(16,17)); PC(DiMe(11,3)/22:6(4Z,7Z,10Z,12E,16Z,19Z)-OH(14)); PC(DiMe(11,3)/22:6(4Z,7Z,10Z,13E,15E,19Z)-OH(17)); PC(DiMe(11,3)/22:6(4Z,7Z,11E,13Z,15E,19Z)-2OH(10S,17)); PC(DiMe(11,3)/22:6(4Z,8Z,10Z,13Z,16Z,19Z)-OH(7)); PC(DiMe(11,3)/22:6(5Z,7Z,10Z,13Z,16Z,19Z)-OH(4)); PC(DiMe(11,3)/22:6(5Z,8E,10Z,13Z,15E,19Z)-2OH(7S, 17S)); PC(DiMe(11,3)/5-iso PGF2VI); PC(DiMe(11,3)/6 keto-PGF1alpha); PC(DiMe(11,3)/DiMe(11,3)); PC(DiMe(11,3)/DiMe(11,5)); PC(DiMe(11,3)/DiMe(13,5)); PC(DiMe(11,3)/DiMe(9,3)); PC(DiMe(11,3)/DiMe(9,5)); PC(DiMe(11,3)/LTE4); PC(DiMe(11,3)/MonoMe(11,3)); PC(DiMe(11,3)/MonoMe(11,5)); PC(DiMe(11,3)/MonoMe(13,5)); PC(DiMe(11,3)/MonoMe(9,5)); PC(DiMe(11,3)/PGD1); PC(DiMe(11,3)/PGD2); PC(DiMe(11,3)/PGE1); PC(DiMe(11,3)/PGE2); PC(DiMe(11,3)/PGF1alpha); PC(DiMe(11,3)/PGF2alpha); PC(DiMe(11,3)/PGJ2); PC(DiMe(11,3)/TXB2); PC(DiMe(11,5)/18:1(12Z)-2OH(9,10)); PC(DiMe(11,5)/18:1(12Z)-O(9S,10R)); PC(DiMe(11,5)/18:1(9Z)-O(12,13)); PC(DiMe(11,5)/18:2(10E,12Z)+=O(9)); PC(DiMe(11,5)/18:2(9Z,11E)+=O(13)); PC(DiMe(11,5)/18:3(10,12,15)-OH(9)); PC(DiMe(11,5)/18:3(9,11,15)-OH(13)); PC(DiMe(11,5)/20:3(5Z,11Z,14Z)-O(8,9)); PC(DiMe(11,5)/20:3(5Z,8Z,11Z)-O(14R,15S)); PC(DiMe(11,5)/20:3(5Z,8Z,14Z)-O(11S,12R)); PC(DiMe(11,5)/20:3(6,8,11)-OH(5)); PC(DiMe(11,5)/20:3(8Z,11Z,14Z)-2OH(5,6)); PC(DiMe(11,5)/20:3(8Z,11Z,14Z)-O(5,6)); PC(DiMe(11,5)/20:4(5E,8Z,12Z,14Z)-OH(11R)); PC(DiMe(11,5)/20:4(5Z,7E,11Z,14Z)-OH(9)); PC(DiMe(11,5)/20:4(5Z,8Z,10E,14Z)-OH(12S)); PC(DiMe(11,5)/20:4(5Z,8Z,11Z,13E)+=O(15)); PC(DiMe(11,5)/20:4(5Z,8Z,11Z,13E)-OH(15S)); PC(DiMe(11,5)/20:4(5Z,8Z,11Z,14Z)-OH(16R)); PC(DiMe(11,5)/20:4(5Z,8Z,11Z,14Z)-OH(17)); PC(DiMe(11,5)/20:4(5Z,8Z,11Z,14Z)-OH(18R)); PC(DiMe(11,5)/20:4(5Z,8Z,11Z,14Z)-OH(19S)); PC(DiMe(11,5)/20:4(5Z,8Z,11Z,14Z)-OH(20)); PC(DiMe(11,5)/20:4(6E,8Z,11Z,13E)-2OH(5S,15S)); PC(DiMe(11,5)/20:4(6E,8Z,11Z,14Z)+=O(5)); PC(DiMe(11,5)/20:4(6E,8Z,11Z,14Z)-OH(5S)); PC(DiMe(11,5)/20:4(6Z,8E,10E,14Z)-2OH(5S,12R)); PC(DiMe(11,5)/20:4(7E,9E,11Z,13E)-3OH(5S,6R,15S)); PC(DiMe(11,5)/20:4(8Z,11Z,14Z,17Z)-2OH(5S,6R)); PC(DiMe(11,5)/20:5(5Z,8Z,10E,14Z,17Z)-OH(12)); PC(DiMe(11,5)/20:5(5Z,8Z,11Z,14Z,16E)-OH(18)); PC(DiMe(11,5)/20:5(5Z,8Z,11Z,14Z,16E)-OH(18R)); PC(DiMe(11,5)/20:5(6E,8Z,11Z,14Z,17Z)-OH(5)); PC(DiMe(11,5)/20:5(7Z,9Z,11E,13E,17Z)-3OH(5,6,15)); PC(DiMe(11,5)/22:5(4Z,7Z,10Z,13Z,19Z)-O(16,17)); PC(DiMe(11,5)/22:6(4Z,7Z,10Z,12E,16Z,19Z)-OH(14)); PC(DiMe(11,5)/22:6(4Z,7Z,10Z,13E,15E,19Z)-OH(17)); PC(DiMe(11,5)/22:6(4Z,7Z,11E,13Z,15E,19Z)-2OH(10S,17)); PC(DiMe(11,5)/22:6(4Z,8Z,10Z,13Z,16Z,19Z)-OH(7)); PC(DiMe(11,5)/22:6(5Z,7Z,10Z,13Z,16Z,19Z)-OH(4)); PC(DiMe(11,5)/22:6(5Z,8E,10Z,13Z,15E,19Z)-2OH(7S, 17S)); PC(DiMe(11,5)/5-iso PGF2VI); PC(DiMe(11,5)/6 keto-PGF1alpha); PC(DiMe(11,5)/DiMe(11,3)); PC(DiMe(11,5)/DiMe(11,5)); PC(DiMe(11,5)/DiMe(13,5)); PC(DiMe(11,5)/DiMe(9,3)); PC(DiMe(11,5)/DiMe(9,5)); PC(DiMe(11,5)/LTE4); PC(DiMe(11,5)/MonoMe(11,3)); PC(DiMe(11,5)/MonoMe(11,5)); PC(DiMe(11,5)/MonoMe(13,5)); PC(DiMe(11,5)/MonoMe(9,5)); PC(DiMe(11,5)/PGD1); PC(DiMe(11,5)/PGD2); PC(DiMe(11,5)/PGE1); PC(DiMe(11,5)/PGE2); PC(DiMe(11,5)/PGF1alpha); PC(DiMe(11,5)/PGF2alpha); PC(DiMe(11,5)/PGJ2); PC(DiMe(11,5)/TXB2); PC(DiMe(13,5)/18:1(12Z)-2OH(9,10)); PC(DiMe(13,5)/18:1(12Z)-O(9S,10R)); PC(DiMe(13,5)/18:1(9Z)-O(12,13)); PC(DiMe(13,5)/18:2(10E,12Z)+=O(9)); PC(DiMe(13,5)/18:2(9Z,11E)+=O(13)); PC(DiMe(13,5)/18:3(10,12,15)-OH(9)); PC(DiMe(13,5)/18:3(9,11,15)-OH(13)); PC(DiMe(13,5)/20:3(5Z,11Z,14Z)-O(8,9)); PC(DiMe(13,5)/20:3(5Z,8Z,11Z)-O(14R,15S)); PC(DiMe(13,5)/20:3(5Z,8Z,14Z)-O(11S,12R)); PC(DiMe(13,5)/20:3(6,8,11)-OH(5)); PC(DiMe(13,5)/20:3(8Z,11Z,14Z)-2OH(5,6)); PC(DiMe(13,5)/20:3(8Z,11Z,14Z)-O(5,6)); PC(DiMe(13,5)/20:4(5E,8Z,12Z,14Z)-OH(11R)); PC(DiMe(13,5)/20:4(5Z,7E,11Z,14Z)-OH(9)); PC(DiMe(13,5)/20:4(5Z,8Z,10E,14Z)-OH(12S)); PC(DiMe(13,5)/20:4(5Z,8Z,11Z,13E)+=O(15)); PC(DiMe(13,5)/20:4(5Z,8Z,11Z,13E)-OH(15S)); PC(DiMe(13,5)/20:4(5Z,8Z,11Z,14Z)-OH(16R)); PC(DiMe(13,5)/20:4(5Z,8Z,11Z,14Z)-OH(17)); PC(DiMe(13,5)/20:4(5Z,8Z,11Z,14Z)-OH(18R)); PC(DiMe(13,5)/20:4(5Z,8Z,11Z,14Z)-OH(19S)); PC(DiMe(13,5)/20:4(5Z,8Z,11Z,14Z)-OH(20)); PC(DiMe(13,5)/20:4(6E,8Z,11Z,13E)-2OH(5S,15S)); PC(DiMe(13,5)/20:4(6E,8Z,11Z,14Z)+=O(5)); PC(DiMe(13,5)/20:4(6E,8Z,11Z,14Z)-OH(5S)); PC(DiMe(13,5)/20:4(6Z,8E,10E,14Z)-2OH(5S,12R)); PC(DiMe(13,5)/20:4(7E,9E,11Z,13E)-3OH(5S,6R,15S)); PC(DiMe(13,5)/20:4(8Z,11Z,14Z,17Z)-2OH(5S,6R)); PC(DiMe(13,5)/20:5(5Z,8Z,10E,14Z,17Z)-OH(12)); PC(DiMe(13,5)/20:5(5Z,8Z,11Z,14Z,16E)-OH(18)); PC(DiMe(13,5)/20:5(5Z,8Z,11Z,14Z,16E)-OH(18R)); PC(DiMe(13,5)/20:5(6E,8Z,11Z,14Z,17Z)-OH(5)); PC(DiMe(13,5)/20:5(7Z,9Z,11E,13E,17Z)-3OH(5,6,15)); PC(DiMe(13,5)/22:5(4Z,7Z,10Z,13Z,19Z)-O(16,17)); PC(DiMe(13,5)/22:6(4Z,7Z,10Z,12E,16Z,19Z)-OH(14)); PC(DiMe(13,5)/22:6(4Z,7Z,10Z,13E,15E,19Z)-OH(17)); PC(DiMe(13,5)/22:6(4Z,7Z,11E,13Z,15E,19Z)-2OH(10S,17)); PC(DiMe(13,5)/22:6(4Z,8Z,10Z,13Z,16Z,19Z)-OH(7)); PC(DiMe(13,5)/22:6(5Z,7Z,10Z,13Z,16Z,19Z)-OH(4)); PC(DiMe(13,5)/22:6(5Z,8E,10Z,13Z,15E,19Z)-2OH(7S, 17S)); PC(DiMe(13,5)/5-iso PGF2VI); PC(DiMe(13,5)/6 keto-PGF1alpha); PC(DiMe(13,5)/DiMe(11,3)); PC(DiMe(13,5)/DiMe(11,5)); PC(DiMe(13,5)/DiMe(13,5)); PC(DiMe(13,5)/DiMe(9,3)); PC(DiMe(13,5)/DiMe(9,5)); PC(DiMe(13,5)/LTE4); PC(DiMe(13,5)/MonoMe(11,3)); PC(DiMe(13,5)/MonoMe(11,5)); PC(DiMe(13,5)/MonoMe(13,5)); PC(DiMe(13,5)/MonoMe(9,5)); PC(DiMe(13,5)/PGD1); PC(DiMe(13,5)/PGD2); PC(DiMe(13,5)/PGE1); PC(DiMe(13,5)/PGE2); PC(DiMe(13,5)/PGF1alpha); PC(DiMe(13,5)/PGF2alpha); PC(DiMe(13,5)/PGJ2); PC(DiMe(13,5)/TXB2); PC(DiMe(9,3)/18:1(12Z)-2OH(9,10)); PC(DiMe(9,3)/18:1(12Z)-O(9S,10R)); PC(DiMe(9,3)/18:1(9Z)-O(12,13)); PC(DiMe(9,3)/18:2(10E,12Z)+=O(9)); PC(DiMe(9,3)/18:2(9Z,11E)+=O(13)); PC(DiMe(9,3)/18:3(10,12,15)-OH(9)); PC(DiMe(9,3)/18:3(9,11,15)-OH(13)); PC(DiMe(9,3)/20:3(5Z,11Z,14Z)-O(8,9)); PC(DiMe(9,3)/20:3(5Z,8Z,11Z)-O(14R,15S)); PC(DiMe(9,3)/20:3(5Z,8Z,14Z)-O(11S,12R)); PC(DiMe(9,3)/20:3(6,8,11)-OH(5)); PC(DiMe(9,3)/20:3(8Z,11Z,14Z)-2OH(5,6)); PC(DiMe(9,3)/20:3(8Z,11Z,14Z)-O(5,6)); PC(DiMe(9,3)/20:4(5E,8Z,12Z,14Z)-OH(11R)); PC(DiMe(9,3)/20:4(5Z,7E,11Z,14Z)-OH(9)); PC(DiMe(9,3)/20:4(5Z,8Z,10E,14Z)-OH(12S)); PC(DiMe(9,3)/20:4(5Z,8Z,11Z,13E)+=O(15)); PC(DiMe(9,3)/20:4(5Z,8Z,11Z,13E)-OH(15S)); PC(DiMe(9,3)/20:4(5Z,8Z,11Z,14Z)-OH(16R)); PC(DiMe(9,3)/20:4(5Z,8Z,11Z,14Z)-OH(17)); PC(DiMe(9,3)/20:4(5Z,8Z,11Z,14Z)-OH(18R)); PC(DiMe(9,3)/20:4(5Z,8Z,11Z,14Z)-OH(19S)); PC(DiMe(9,3)/20:4(5Z,8Z,11Z,14Z)-OH(20)); PC(DiMe(9,3)/20:4(6E,8Z,11Z,13E)-2OH(5S,15S)); PC(DiMe(9,3)/20:4(6E,8Z,11Z,14Z)+=O(5)); PC(DiMe(9,3)/20:4(6E,8Z,11Z,14Z)-OH(5S)); PC(DiMe(9,3)/20:4(6Z,8E,10E,14Z)-2OH(5S,12R)); PC(DiMe(9,3)/20:4(7E,9E,11Z,13E)-3OH(5S,6R,15S)); PC(DiMe(9,3)/20:4(8Z,11Z,14Z,17Z)-2OH(5S,6R)); PC(DiMe(9,3)/20:5(5Z,8Z,10E,14Z,17Z)-OH(12)); PC(DiMe(9,3)/20:5(5Z,8Z,11Z,14Z,16E)-OH(18)); PC(DiMe(9,3)/20:5(5Z,8Z,11Z,14Z,16E)-OH(18R)); PC(DiMe(9,3)/20:5(6E,8Z,11Z,14Z,17Z)-OH(5)); PC(DiMe(9,3)/20:5(7Z,9Z,11E,13E,17Z)-3OH(5,6,15)); PC(DiMe(9,3)/22:5(4Z,7Z,10Z,13Z,19Z)-O(16,17)); PC(DiMe(9,3)/22:6(4Z,7Z,10Z,12E,16Z,19Z)-OH(14)); PC(DiMe(9,3)/22:6(4Z,7Z,10Z,13E,15E,19Z)-OH(17)); PC(DiMe(9,3)/22:6(4Z,7Z,11E,13Z,15E,19Z)-2OH(10S,17)); PC(DiMe(9,3)/22:6(4Z,8Z,10Z,13Z,16Z,19Z)-OH(7)); PC(DiMe(9,3)/22:6(5Z,7Z,10Z,13Z,16Z,19Z)-OH(4)); PC(DiMe(9,3)/22:6(5Z,8E,10Z,13Z,15E,19Z)-2OH(7S, 17S)); PC(DiMe(9,3)/5-iso PGF2VI); PC(DiMe(9,3)/6 keto-PGF1alpha); PC(DiMe(9,3)/DiMe(11,3)); PC(DiMe(9,3)/DiMe(11,5)); PC(DiMe(9,3)/DiMe(13,5)); PC(DiMe(9,3)/DiMe(9,3)); PC(DiMe(9,3)/DiMe(9,5)); PC(DiMe(9,3)/LTE4); PC(DiMe(9,3)/MonoMe(11,3)); PC(DiMe(9,3)/MonoMe(11,5)); PC(DiMe(9,3)/MonoMe(13,5)); PC(DiMe(9,3)/MonoMe(9,5)); PC(DiMe(9,3)/PGD1); PC(DiMe(9,3)/PGD2); PC(DiMe(9,3)/PGE1); PC(DiMe(9,3)/PGE2); PC(DiMe(9,3)/PGF1alpha); PC(DiMe(9,3)/PGF2alpha); PC(DiMe(9,3)/PGJ2); PC(DiMe(9,3)/TXB2); PC(DiMe(9,5)/18:1(12Z)-2OH(9,10)); PC(DiMe(9,5)/18:1(12Z)-O(9S,10R)); PC(DiMe(9,5)/18:1(9Z)-O(12,13)); PC(DiMe(9,5)/18:2(10E,12Z)+=O(9)); PC(DiMe(9,5)/18:2(9Z,11E)+=O(13)); PC(DiMe(9,5)/18:3(10,12,15)-OH(9)); PC(DiMe(9,5)/18:3(9,11,15)-OH(13)); PC(DiMe(9,5)/20:3(5Z,11Z,14Z)-O(8,9)); PC(DiMe(9,5)/20:3(5Z,8Z,11Z)-O(14R,15S)); PC(DiMe(9,5)/20:3(5Z,8Z,14Z)-O(11S,12R)); PC(DiMe(9,5)/20:3(6,8,11)-OH(5)); PC(DiMe(9,5)/20:3(8Z,11Z,14Z)-2OH(5,6)); PC(DiMe(9,5)/20:3(8Z,11Z,14Z)-O(5,6)); PC(DiMe(9,5)/20:4(5E,8Z,12Z,14Z)-OH(11R)); PC(DiMe(9,5)/20:4(5Z,7E,11Z,14Z)-OH(9)); PC(DiMe(9,5)/20:4(5Z,8Z,10E,14Z)-OH(12S)); PC(DiMe(9,5)/20:4(5Z,8Z,11Z,13E)+=O(15)); PC(DiMe(9,5)/20:4(5Z,8Z,11Z,13E)-OH(15S)); PC(DiMe(9,5)/20:4(5Z,8Z,11Z,14Z)-OH(16R)); PC(DiMe(9,5)/20:4(5Z,8Z,11Z,14Z)-OH(17)); PC(DiMe(9,5)/20:4(5Z,8Z,11Z,14Z)-OH(18R)); PC(DiMe(9,5)/20:4(5Z,8Z,11Z,14Z)-OH(19S)); PC(DiMe(9,5)/20:4(5Z,8Z,11Z,14Z)-OH(20)); PC(DiMe(9,5)/20:4(6E,8Z,11Z,13E)-2OH(5S,15S)); PC(DiMe(9,5)/20:4(6E,8Z,11Z,14Z)+=O(5)); PC(DiMe(9,5)/20:4(6E,8Z,11Z,14Z)-OH(5S)); PC(DiMe(9,5)/20:4(6Z,8E,10E,14Z)-2OH(5S,12R)); PC(DiMe(9,5)/20:4(7E,9E,11Z,13E)-3OH(5S,6R,15S)); PC(DiMe(9,5)/20:4(8Z,11Z,14Z,17Z)-2OH(5S,6R)); PC(DiMe(9,5)/20:5(5Z,8Z,10E,14Z,17Z)-OH(12)); PC(DiMe(9,5)/20:5(5Z,8Z,11Z,14Z,16E)-OH(18)); PC(DiMe(9,5)/20:5(5Z,8Z,11Z,14Z,16E)-OH(18R)); PC(DiMe(9,5)/20:5(6E,8Z,11Z,14Z,17Z)-OH(5)); PC(DiMe(9,5)/20:5(7Z,9Z,11E,13E,17Z)-3OH(5,6,15)); PC(DiMe(9,5)/22:5(4Z,7Z,10Z,13Z,19Z)-O(16,17)); PC(DiMe(9,5)/22:6(4Z,7Z,10Z,12E,16Z,19Z)-OH(14)); PC(DiMe(9,5)/22:6(4Z,7Z,10Z,13E,15E,19Z)-OH(17)); PC(DiMe(9,5)/22:6(4Z,7Z,11E,13Z,15E,19Z)-2OH(10S,17)); PC(DiMe(9,5)/22:6(4Z,8Z,10Z,13Z,16Z,19Z)-OH(7)); PC(DiMe(9,5)/22:6(5Z,7Z,10Z,13Z,16Z,19Z)-OH(4)); PC(DiMe(9,5)/22:6(5Z,8E,10Z,13Z,15E,19Z)-2OH(7S, 17S)); PC(DiMe(9,5)/5-iso PGF2VI); PC(DiMe(9,5)/6 keto-PGF1alpha); PC(DiMe(9,5)/DiMe(11,3)); PC(DiMe(9,5)/DiMe(11,5)); PC(DiMe(9,5)/DiMe(13,5)); PC(DiMe(9,5)/DiMe(9,3)); PC(DiMe(9,5)/DiMe(9,5)); PC(DiMe(9,5)/LTE4); PC(DiMe(9,5)/MonoMe(11,3)); PC(DiMe(9,5)/MonoMe(11,5)); PC(DiMe(9,5)/MonoMe(13,5)); PC(DiMe(9,5)/MonoMe(9,5)); PC(DiMe(9,5)/PGD1); PC(DiMe(9,5)/PGD2); PC(DiMe(9,5)/PGE1); PC(DiMe(9,5)/PGE2); PC(DiMe(9,5)/PGF1alpha); PC(DiMe(9,5)/PGF2alpha); PC(DiMe(9,5)/PGJ2); PC(DiMe(9,5)/TXB2); PC(LTE4/14:0); PC(LTE4/14:1(9Z)); PC(LTE4/15:0); PC(LTE4/16:0); PC(LTE4/16:1(9Z)); PC(LTE4/17:0); PC(LTE4/18:0); PC(LTE4/18:1(11Z)); PC(LTE4/18:1(9Z)); PC(LTE4/18:2(9Z,12Z)); PC(LTE4/18:3(6Z,9Z,12Z)); PC(LTE4/18:3(9Z,12Z,15Z)); PC(LTE4/18:4(6Z,9Z,12Z,15Z)); PC(LTE4/20:0); PC(LTE4/20:1(11Z)); PC(LTE4/20:2(11Z,14Z)); PC(LTE4/20:3(5Z,8Z,11Z)); PC(LTE4/20:3(8Z,11Z,14Z)); PC(LTE4/20:4(5Z,8Z,11Z,14Z)); PC(LTE4/20:4(8Z,11Z,14Z,17Z)); PC(LTE4/20:5(5Z,8Z,11Z,14Z,17Z)); PC(LTE4/22:0); PC(LTE4/22:1(13Z)); PC(LTE4/22:2(13Z,16Z)); PC(LTE4/22:3(10Z,13Z,16Z)); PC(LTE4/22:4(7Z,10Z,13Z,16Z)); PC(LTE4/22:5(4Z,7Z,10Z,13Z,16Z)); PC(LTE4/22:5(7Z,10Z,13Z,16Z,19Z)); PC(LTE4/22:6(4Z,7Z,10Z,13Z,16Z,19Z)); PC(LTE4/24:0); PC(LTE4/24:1(15Z)); PC(LTE4/2:0); PC(LTE4/DiMe(11,3)); PC(LTE4/DiMe(11,5)); PC(LTE4/DiMe(13,5)); PC(LTE4/DiMe(9,3)); PC(LTE4/DiMe(9,5)); PC(LTE4/P-16:0); PC(LTE4/P-18:0); PC(LTE4/P-18:1(11Z)); PC(LTE4/P-18:1(9Z)); PC(MonoMe(11,3)/DiMe(11,3)); PC(MonoMe(11,3)/DiMe(11,5)); PC(MonoMe(11,3)/DiMe(13,5)); PC(MonoMe(11,3)/DiMe(9,3)); PC(MonoMe(11,3)/DiMe(9,5)); PC(MonoMe(11,3)/MonoMe(11,3)); PC(MonoMe(11,3)/MonoMe(11,5)); PC(MonoMe(11,3)/MonoMe(13,5)); PC(MonoMe(11,3)/MonoMe(9,5)); PC(MonoMe(11,5)/DiMe(11,3)); PC(MonoMe(11,5)/DiMe(11,5)); PC(MonoMe(11,5)/DiMe(13,5)); PC(MonoMe(11,5)/DiMe(9,3)); PC(MonoMe(11,5)/DiMe(9,5)); PC(MonoMe(11,5)/MonoMe(11,3)); PC(MonoMe(11,5)/MonoMe(11,5)); PC(MonoMe(11,5)/MonoMe(13,5)); PC(MonoMe(11,5)/MonoMe(9,5)); PC(MonoMe(13,5)/DiMe(11,3)); PC(MonoMe(13,5)/DiMe(11,5)); PC(MonoMe(13,5)/DiMe(13,5)); PC(MonoMe(13,5)/DiMe(9,3)); PC(MonoMe(13,5)/DiMe(9,5)); PC(MonoMe(13,5)/MonoMe(11,3)); PC(MonoMe(13,5)/MonoMe(11,5)); PC(MonoMe(13,5)/MonoMe(13,5)); PC(MonoMe(13,5)/MonoMe(9,5)); PC(MonoMe(9,5)/DiMe(11,3)); PC(MonoMe(9,5)/DiMe(11,5)); PC(MonoMe(9,5)/DiMe(13,5)); PC(MonoMe(9,5)/DiMe(9,3)); PC(MonoMe(9,5)/DiMe(9,5)); PC(MonoMe(9,5)/MonoMe(11,3)); PC(MonoMe(9,5)/MonoMe(11,5)); PC(MonoMe(9,5)/MonoMe(13,5)); PC(MonoMe(9,5)/MonoMe(9,5)); PC(O-14:0/16:0); PC(O-14:0/16:1(9Z)); PC(O-16:0/14:1(9Z)); PC(O-16:0/16:1(9Z)); PC(O-16:0/18:0); PC(O-16:0/20:0); PC(O-16:0/20:3(8Z,11Z,14Z)); PC(O-16:0/20:4(8Z,11Z,14Z,17Z)); PC(O-16:0/20:5(5Z,8Z,11Z,14Z,17Z)); PC(O-16:0/22:0); PC(O-16:0/22:6(4Z,7Z,10Z,13Z,16Z,19Z)); PC(O-16:1(9Z)/14:1(9Z)); PC(O-16:1(9Z)/16:1(9Z)); PC(O-16:1(9Z)/18:0); PC(O-16:1(9Z)/18:2(9Z,12Z)); PC(O-16:1(9Z)/20:0); PC(O-16:1(9Z)/20:4(8Z,11Z,14Z,17Z)); PC(O-16:1(9Z)/22:0); PC(O-18:0/18:0); PC(O-18:0/18:2(9Z,12Z)); PC(O-18:0/20:0); PC(O-18:0/20:4(8Z,11Z,14Z,17Z)); PC(O-18:0/22:0); PC(O-18:0/22:6(4Z,7Z,10Z,13Z,16Z,19Z)); PC(O-18:0/24:0); PC(O-18:1(11Z)/16:0); PC(O-18:1(11Z)/18:2(9Z,12Z)); PC(O-18:1(9Z)/16:0); PC(O-18:1(9Z)/18:0); PC(O-18:1(9Z)/18:1(11Z)); PC(O-18:1(9Z)/18:2(9Z,12Z)); PC(O-18:1(9Z)/20:0); PC(O-18:1(9Z)/20:1(11Z)); PC(O-18:1(9Z)/20:4(8Z,11Z,14Z,17Z)); PC(O-18:1(9Z)/22:0); PC(O-18:1(9Z)/24:0); PC(O-18:2(9Z,12Z)/18:2(9Z,12Z)); PC(O-18:2(9Z,12Z)/20:0); PC(O-18:2(9Z,12Z)/22:0); PC(O-18:2(9Z,12Z)/24:0); PC(O-20:0/18:3(6Z,9Z,12Z)); PC(O-20:0/18:3(9Z,12Z,15Z)); PC(O-20:0/20:0); PC(O-20:0/20:4(8Z,11Z,14Z,17Z)); PC(O-20:0/22:0); PC(O-20:1(11Z)/20:4(8Z,11Z,14Z,17Z)); PC(O-22:0/18:3(6Z,9Z,12Z)); PC(O-22:0/18:3(9Z,12Z,15Z)); PC(O-22:0/20:1(11Z)); PC(O-22:0/20:4(8Z,11Z,14Z,17Z)); PC(O-22:0/22:3(10Z,13Z,16Z)); PC(O-22:0/22:6(4Z,7Z,10Z,13Z,16Z,19Z)); PC(O-22:1(13Z)/20:4(8Z,11Z,14Z,17Z)); PC(O-22:1(13Z)/22:2(13Z,16Z)); PC(O-22:1(13Z)/22:3(10Z,13Z,16Z)); PC(O-22:2(13Z,16Z)/20:2(11Z,14Z)); PC(O-22:2(13Z,16Z)/22:2(13Z,16Z)); PC(O-22:2(13Z,16Z)/22:3(10Z,13Z,16Z)); PC(O-22:3(10Z,13Z,16Z)/22:3(10Z,13Z,16Z)); PC(O-24:0/18:3(6Z,9Z,12Z)); PC(O-24:0/18:3(9Z,12Z,15Z)); PC(O-24:0/20:4(8Z,11Z,14Z,17Z)); PC(P-16:0/18:1(12Z)-2OH(9,10)); PC(P-16:0/18:1(12Z)-O(9S,10R)); PC(P-16:0/18:1(9Z)-O(12,13)); PC(P-16:0/18:2(10E,12Z)+=O(9)); PC(P-16:0/18:2(9Z,11E)+=O(13)); PC(P-16:0/18:3(10,12,15)-OH(9)); PC(P-16:0/18:3(9,11,15)-OH(13)); PC(P-16:0/20:3(5Z,11Z,14Z)-O(8,9)); PC(P-16:0/20:3(5Z,8Z,11Z)-O(14R,15S)); PC(P-16:0/20:3(5Z,8Z,14Z)-O(11S,12R)); PC(P-16:0/20:3(6,8,11)-OH(5)); PC(P-16:0/20:3(8Z,11Z,14Z)-2OH(5,6)); PC(P-16:0/20:3(8Z,11Z,14Z)-O(5,6)); PC(P-16:0/20:4(5E,8Z,12Z,14Z)-OH(11R)); PC(P-16:0/20:4(5Z,7E,11Z,14Z)-OH(9)); PC(P-16:0/20:4(5Z,8Z,10E,14Z)-OH(12S)); PC(P-16:0/20:4(5Z,8Z,11Z,13E)+=O(15)); PC(P-16:0/20:4(5Z,8Z,11Z,13E)-OH(15S)); PC(P-16:0/20:4(5Z,8Z,11Z,14Z)-OH(16R)); PC(P-16:0/20:4(5Z,8Z,11Z,14Z)-OH(17)); PC(P-16:0/20:4(5Z,8Z,11Z,14Z)-OH(18R)); PC(P-16:0/20:4(5Z,8Z,11Z,14Z)-OH(19S)); PC(P-16:0/20:4(5Z,8Z,11Z,14Z)-OH(20)); PC(P-16:0/20:4(6E,8Z,11Z,13E)-2OH(5S,15S)); PC(P-16:0/20:4(6E,8Z,11Z,14Z)+=O(5)); PC(P-16:0/20:4(6E,8Z,11Z,14Z)-OH(5S)); PC(P-16:0/20:4(6Z,8E,10E,14Z)-2OH(5S,12R)); PC(P-16:0/20:4(7E,9E,11Z,13E)-3OH(5S,6R,15S)); PC(P-16:0/20:4(8Z,11Z,14Z,17Z)-2OH(5S,6R)); PC(P-16:0/20:5(5Z,8Z,10E,14Z,17Z)-OH(12)); PC(P-16:0/20:5(5Z,8Z,11Z,14Z,16E)-OH(18)); PC(P-16:0/20:5(5Z,8Z,11Z,14Z,16E)-OH(18R)); PC(P-16:0/20:5(6E,8Z,11Z,14Z,17Z)-OH(5)); PC(P-16:0/20:5(7Z,9Z,11E,13E,17Z)-3OH(5,6,15)); PC(P-16:0/22:5(4Z,7Z,10Z,13Z,19Z)-O(16,17)); PC(P-16:0/22:6(4Z,7Z,10Z,12E,16Z,19Z)-OH(14)); PC(P-16:0/22:6(4Z,7Z,10Z,13E,15E,19Z)-OH(17)); PC(P-16:0/22:6(4Z,7Z,11E,13Z,15E,19Z)-2OH(10S,17)); PC(P-16:0/22:6(4Z,8Z,10Z,13Z,16Z,19Z)-OH(7)); PC(P-16:0/22:6(5Z,7Z,10Z,13Z,16Z,19Z)-OH(4)); PC(P-16:0/22:6(5Z,8E,10Z,13Z,15E,19Z)-2OH(7S, 17S)); PC(P-16:0/5-iso PGF2VI)

Protein: ADP-ribosylation factor GTPase-activating protein 1 (gene ARFGAP1, UniProt Q8N6T3, HMDBP08305, locus 20q13.33); also called ADP-ribosylation factor 1 GTPase-activating protein, ARF GAP 1, ARF1 GAP, ARF1-directed GTPase-activating protein (part 9 of 10)